KBase model GCF_001709315.1: Fatty acid biosynthesis
Organism: Pantoea agglomerans
29 reactions and 16 genes.
The model file names no subsystems; reactions are grouped by the subsystem or pathway that their identifiers have in BiGG, VMH, KEGG or MetaCyc, so a group may be only a fragment of its pathway.

1. biotin-carboxyl-carrier-protein:carbon-dioxide ligase (ADP-forming), EC 6.3.4.14
   ATP + H2CO3 + Holo-[carboxylase] ⇌ ADP + Phosphate + H+ + Carboxybiotin-carboxyl-carrier protein  (cytosol)
   Genes: BEE12_RS04635 and BEE12_RS07785 and BEE12_RS04640
   KEGG R04385

2. Dodecanoyl-[acyl-carrier protein]:malonyl-CoA C-acyltransferase(decarboxylating, oxoacyl- and enoyl-reducing), EC 1.3.1.9, 2.3.1.86
   NADH + 2 H+ + (2E)-Dodecenoyl-[acp] → NAD + Dodecanoyl-ACP  (cytosol)
   Genes: BEE12_RS17300
   KEGG R04724

3. dodecanoyl-[acyl-carrier-protein]:malonyl-[acyl-carrier-protein] C-acyltransferase (decarboxylating), EC 2.3.1.179, 2.3.1.180, 2.3.1.41
   Dodecanoyl-ACP + Malonyl-acyl-carrierprotein- → CO2 + 3-oxotetradecanoyl-acp + ACP  (cytosol)
   Genes: (BEE12_RS14235 and BEE12_RS14215 and BEE12_RS23465) or BEE12_RS01305
   KEGG R04726

4. (3R)-3-Hydroxytetradecanoyl-[acyl-carrier-protein]:NADP+ oxidoreductase, EC 1.1.1.100, 2.3.1.85, 2.3.1.86
   NADP + HMA ⇌ NADPH + 3-oxotetradecanoyl-acp  (cytosol)
   Genes: BEE12_RS21475 and BEE12_RS14225 and BEE12_RS19425 and BEE12_RS15195
   KEGG R04566

5. [Acyl-carrier-protein] acetyltransferase
   CoA + H+ + hexadecanoyl-acp ⇌ Palmitoyl-CoA + ACP  (cytosol)
   Genes: BEE12_RS22765 and BEE12_RS14220 and BEE12_RS05345

6. Malonyl-CoA:[acyl-carrier-protein] S-malonyltransferase, EC 2.3.1.39, 2.3.1.85, 2.3.1.86
   H+ + Malonyl-CoA + ACP ⇌ CoA + Malonyl-acyl-carrierprotein-  (cytosol)
   Genes: BEE12_RS22765 and BEE12_RS14220 and BEE12_RS05345
   KEGG R01626

7. butyryl-[acyl-carrier protein]:malonyl-[acyl-carrier-protein] C-acyltransferase (decarboxylating), EC 2.3.1.179, 2.3.1.180, 2.3.1.41
   Butyryl-ACP + Malonyl-acyl-carrierprotein- → CO2 + 3-Oxohexanoyl-[acp] + ACP  (cytosol)
   Genes: (BEE12_RS14235 and BEE12_RS14215 and BEE12_RS23465) or BEE12_RS01305
   KEGG R04952

8. (3R)-3-Hydroxyhexanoyl-[acyl-carrier-protein]:NADP+ oxidoreductase, EC 1.1.1.100, 2.3.1.85, 2.3.1.86
   NADP + D-3-Hydroxyhexanoyl-[acp] ⇌ NADPH + 3-Oxohexanoyl-[acp]  (cytosol)
   Genes: BEE12_RS21475 and BEE12_RS14225 and BEE12_RS19425 and BEE12_RS15195
   KEGG R04953

9. acetyl-CoA:[acyl-carrier-protein] S-acetyltransferase, EC 2.3.1.179, 2.3.1.180, 2.3.1.38
   Acetyl-CoA + ACP ⇌ CoA + Acetyl-ACP  (cytosol)
   Genes: BEE12_RS14235 and BEE12_RS14215 and BEE12_RS23465
   KEGG R01624

10. Acyl-[acyl-carrier-protein]:malonyl-[acyl-carrier-protein] C-acyltransferase (decarboxylating), EC 2.3.1.179, 2.3.1.180, 2.3.1.41
   Malonyl-acyl-carrierprotein- + Acetyl-ACP → CO2 + Acetoacetyl-ACP + ACP  (cytosol)
   Genes: (BEE12_RS14235 and BEE12_RS14215 and BEE12_RS23465) or BEE12_RS01305
   KEGG R04355

11. (3R)-3-Hydroxybutanoyl-[acyl-carrier protein]:NADP+ oxidoreductase, EC 1.1.1.100, 2.3.1.85, 2.3.1.86
   NADP + (R)-3-Hydroxybutanoyl-[acyl-carrier protein] ⇌ NADPH + Acetoacetyl-ACP  (cytosol)
   Genes: BEE12_RS21475 and BEE12_RS14225 and BEE12_RS19425 and BEE12_RS15195
   KEGG R04533

12. fatty-acyl-ACP synthase (n-C14:0ACP), mitochondrial
   H2O + 2 NADP + CO2 + Myristoyl-ACP + ACP → 2 NADPH + 2 H+ + Dodecanoyl-ACP + Malonyl-acyl-carrierprotein-  (cytosol)

13. hexanoyl-[acyl-carrier protein]:malonyl-[acyl-carrier-protein] C-acyltransferase (decarboxylating), EC 2.3.1.179, 2.3.1.180, 2.3.1.41
   H+ + Hexanoyl-ACP + Malonyl-acyl-carrierprotein- → CO2 + 3-oxooctanoyl-acp + ACP  (cytosol)
   Genes: (BEE12_RS14235 and BEE12_RS14215 and BEE12_RS23465) or BEE12_RS01305
   KEGG R04957

14. (3R)-3-Hydroxyoctanoyl-[acyl-carrier-protein]:NADP+ oxidoreductase, EC 1.1.1.100, 2.3.1.85, 2.3.1.86
   NADP + (R)-3-Hydroxyoctanoyl-[acyl-carrier protein] ⇌ NADPH + H+ + 3-oxooctanoyl-acp  (cytosol)
   Genes: BEE12_RS21475 and BEE12_RS14225 and BEE12_RS19425 and BEE12_RS15195
   KEGG R04536

15. Decanoyl-[acyl-carrier protein]:malonyl-[acyl-carrier-protein] C-acyltransferase (decarboxylating), EC 2.3.1.179, 2.3.1.180, 2.3.1.41
   Decanoyl-ACP + Malonyl-acyl-carrierprotein- → CO2 + 3-oxododecanoyl-acp + ACP  (cytosol)
   Genes: (BEE12_RS14235 and BEE12_RS14215 and BEE12_RS23465) or BEE12_RS01305
   KEGG R04963

16. (3R)-3-Hydroxydodecanoyl-[acyl-carrier-protein]:NADP+ oxidoreductase, EC 1.1.1.100, 2.3.1.85, 2.3.1.86
   NADP + D-3-Hydroxydodecanoyl-[acp] ⇌ NADPH + 3-oxododecanoyl-acp  (cytosol)
   Genes: BEE12_RS21475 and BEE12_RS14225 and BEE12_RS19425 and BEE12_RS15195
   KEGG R04964

17. Tetradecanoyl-[acyl-carrier protein]:malonyl-[acyl-carrier-protein] C-acyltransferase (decarboxylating), EC 2.3.1.179, 2.3.1.180, 2.3.1.41
   Myristoyl-ACP + Malonyl-acyl-carrierprotein- → CO2 + 3-oxohexadecanoyl-acp + ACP  (cytosol)
   Genes: (BEE12_RS14235 and BEE12_RS14215 and BEE12_RS23465) or BEE12_RS01305
   KEGG R04968

18. (3R)-3-Hydroxypalmitoyl-[acyl-carrier-protein]:NADP+ oxidoreductase, EC 1.1.1.100, 2.3.1.85, 2.3.1.86
   NADP + R-3-hydroxypalmitoyl-acyl-carrierprotein- ⇌ NADPH + 3-oxohexadecanoyl-acp  (cytosol)
   Genes: BEE12_RS21475 and BEE12_RS14225 and BEE12_RS19425 and BEE12_RS15195
   KEGG R04543

19. Octanoyl-[acyl-carrier protein]:malonyl-[acyl-carrier-protein] C-acyltransferase (decarboxylating), EC 2.3.1.179, 2.3.1.180, 2.3.1.41
   Octanoyl-ACP + Malonyl-acyl-carrierprotein- → CO2 + 3-oxodecanoyl-acp + ACP  (cytosol)
   Genes: (BEE12_RS14235 and BEE12_RS14215 and BEE12_RS23465) or BEE12_RS01305
   KEGG R04960

20. (3R)-3-Hydroxydecanoyl-[acyl-carrier-protein]:NADP+ oxidoreductase, EC 1.1.1.100, 2.3.1.85, 2.3.1.86
   NADP + (R)-3-Hydroxydecanoyl-[acyl-carrier protein] ⇌ NADPH + H+ + 3-oxodecanoyl-acp  (cytosol)
   Genes: BEE12_RS21475 and BEE12_RS14225 and BEE12_RS19425 and BEE12_RS15195
   KEGG R04534

21. Decanoyl-[acyl-carrier protein]:malonyl-CoA C-acyltransferase(decarboxylating, oxoacyl- and enoyl-reducing), EC 1.3.1.9, 2.3.1.86
   NADH + 2 H+ + (2E)-Decenoyl-[acp] → NAD + Decanoyl-ACP  (cytosol)
   Genes: BEE12_RS17300
   KEGG R04961

22. Butyryl-[acyl-carrier protein]:malonyl-CoA C-acyltransferase(decarboxylating, oxoacyl- and enoyl-reducing), EC 1.3.1.9, 2.3.1.86
   NADH + 2 H+ + But-2-enoyl-[acyl-carrier protein] → NAD + Butyryl-ACP  (cytosol)
   Genes: BEE12_RS17300
   KEGG R04429

23. rxn07579, EC 1.3.1.-, 1.3.1.9
   NADH + H+ + (2E)-Octadecenoyl-[acp] ⇌ NAD + Stearoyl-[acyl-carrier protein]  (cytosol)
   Genes: BEE12_RS17300
   KEGG R07765

24. fatty-acid--CoA ligase (hexadecenoate), peroxisomal
   ATP + CoA + hexadecenoate → PPi + AMP + Hexadecenoyl-CoA  (cytosol)
   Genes: BEE12_RS17810

25. Octanoyl-[acyl-carrier protein]:malonyl-CoA C-acyltransferase(decarboxylating, oxoacyl- and enoyl-reducing), EC 1.3.1.9, 2.3.1.86
   NADH + H+ + (2E)-Octenoyl-[acp] → NAD + Octanoyl-ACP  (cytosol)
   Genes: BEE12_RS17300
   KEGG R04958

26. Palmitate:CoA ligase (AMP-forming), EC 6.2.1.3
   ATP + CoA + Palmitate → PPi + AMP + H+ + Palmitoyl-CoA  (cytosol)
   Genes: BEE12_RS17810
   KEGG R01280

27. Hexadecanoyl-[acyl-carrier protein]:malonyl-CoA C-acyltransferase(decarboxylating, oxoacyl- and enoyl-reducing), EC 1.3.1.9, 2.3.1.86
   NADH + H+ + (2E)-Hexadecenoyl-[acp] → NAD + hexadecanoyl-acp  (cytosol)
   Genes: BEE12_RS17300
   KEGG R04969

28. Tetradecanoyl-[acyl-carrier protein]:malonyl-CoA C-acyltransferase(decarboxylating, oxoacyl- and enoyl-reducing), EC 1.3.1.9, 2.3.1.86
   NADH + 2 H+ + (2E)-Tetradecenoyl-[acp] → NAD + Myristoyl-ACP  (cytosol)
   Genes: BEE12_RS17300
   KEGG R04966

29. Hexanoyl-[acyl-carrier protein]:malonyl-CoA C-acyltransferase(decarboxylating, oxoacyl- and enoyl-reducing), EC 1.3.1.9, 2.3.1.86
   NADH + H+ + (2E)-Hexenoyl-[acp] → NAD + Hexanoyl-ACP  (cytosol)
   Genes: BEE12_RS17300
   KEGG R04955